Rpom_0 (C-CoMP-STC/rpom-fba): methylerythritol phosphate pathway I
Organism: an organism or community that the file does not name
7 reactions and 7 genes.
The model file names no subsystems; reactions are grouped by the subsystem or pathway that their identifiers have in BiGG, VMH, KEGG or MetaCyc, so a group may be only a fragment of its pathway.

reaction | equation | compartment | EC | gene rule | PMID
1-Deoxy-D-xylulose-5-phosphate pyruvate-lyase (carboxylating) | D-glyceraldehyde 3-phosphate + H+ + pyruvate -> CO2 + 1-deoxy-D-xylulose 5-phosphate | cytosol | 2.2.1.7 | x(476) | -
1-Deoxy-D-xylulose-5-phosphate isomeroreductase | 1-deoxy-D-xylulose 5-phosphate + NADPH + H+ -> 2-C-methyl-D-erythritol 4-phosphate + NADP+ | cytosol | 1.1.1.267 | x(1057) | -
CTP: 2-C-Methyl-D-erythritol 4-phosphate cytidylyltransferase | 2-C-methyl-D-erythritol 4-phosphate + CTP + H+ -> 4-(cytidine 5'-diphospho)-2-C-methyl-D-erythritol + diphosphate | cytosol | 2.7.7.60 | x(539) or x(918) | -
ATP: 4-(Cytidine 5'-diphospho)-2-C-methyl-D-erythritol | 4-(cytidine 5'-diphospho)-2-C-methyl-D-erythritol + ATP -> 2-phospho-4-(cytidine 5'-diphospho)-2-C-methyl-D-erythritol + ADP + H+ | cytosol | 2.7.1.148 | x(940) | -
2-Phospho-4-(cytidine 5'-diphospho)-2-C-methyl-D-erythritol | 2-phospho-4-(cytidine 5'-diphospho)-2-C-methyl-D-erythritol -> 2-C-methyl-D-erythritol-2,4-cyclodiphosphate + CMP | cytosol | 4.6.1.12 | x(918) | -
isopentenyl-diphosphate:NAD(P)+ oxidoreductase | (E)-4-hydroxy-3-methylbut-2-en-1-yl diphosphate + 2 H+ + 2 a reduced ferredoxin [iron-sulfur] cluster -> isopentenyl diphosphate + 2 an oxidized ferredoxin [iron-sulfur] cluster + H2O | cytosol | 1.17.7.4 | x(860) | -
dimethyallyl diphosphate:NADP+ oxidoreductase | (E)-4-hydroxy-3-methylbut-2-en-1-yl diphosphate + 2 H+ + 2 a reduced ferredoxin [iron-sulfur] cluster -> prenyl diphosphate + 2 an oxidized ferredoxin [iron-sulfur] cluster + H2O | cytosol | 1.17.7.4 | x(860) | -

Genes: x, 940, 539, 918, 1057, 476, 860